One subsystem of KBase model GCF_000953135.1, a genome-scale metabolic model of Legionella fallonii LLAP-10: 21 reactions and 28 genes.
The model file names no subsystems; reactions are grouped by the subsystem or pathway that their identifiers have in BiGG, VMH, KEGG or MetaCyc, so a group may be only a fragment of its pathway.

1. ATP:L-aspartate 4-phosphotransferase, EC 2.7.2.4
   ATP + L-Aspartate ⇌ ADP + 4-Phospho-L-aspartate  (cytosol)
   Genes: LFA_RS07065 and LFA_RS08765

2. L-Aspartate-4-semialdehyde:NADP+ oxidoreductase (phosphorylating), EC 1.2.1.11
   NADPH + H+ + 4-Phospho-L-aspartate → NADP + Phosphate + L-Aspartate4-semialdehyde  (cytosol)
   Genes: LFA_RS10425

3. L-Homoserine:NAD+ oxidoreductase, EC 1.1.1.3
   NAD + L-Homoserine ⇌ NADH + H+ + L-Aspartate4-semialdehyde  (cytosol)
   Genes: LFA_RS07065 and LFA_RS17470

4. L-Homoserine:NADP+ oxidoreductase, EC 1.1.1.3
   NADP + L-Homoserine ⇌ NADPH + H+ + L-Aspartate4-semialdehyde  (cytosol)
   Genes: LFA_RS07065 and LFA_RS17470

5. ATP:L-homoserine O-phosphotransferase, EC 2.7.1.39
   ATP + L-Homoserine ⇌ ADP + H+ + O-Phospho-L-homoserine  (cytosol)
   Genes: LFA_RS07070

6. O-phospho-L-homoserine phosphate-lyase (adding water;L-threonine-forming), EC 4.2.3.1, 4.2.99.2
   H2O + O-Phospho-L-homoserine → Phosphate + L-Threonine  (cytosol)
   Genes: LFA_RS07075

7. L-threonine ammonia-lyase (2-oxobutanoate-forming), EC 4.3.1.19
   L-Threonine → NH3 + 2-Oxobutyrate  (cytosol)
   Genes: LFA_RS10015

8. L-Threonine:NAD+ oxidoreductase, EC 1.1.1.103
   NAD + L-Threonine ⇌ NADH + H+ + L-2-Amino-acetoacetate  (cytosol)
   Genes: LFA_RS02500

9. Acetyl-CoA:glycine C-acetyltransferase, EC 2.3.1.29
   Acetyl-CoA + Glycine ⇌ CoA + L-2-Amino-acetoacetate  (cytosol)
   Genes: LFA_RS02495

10. L-threonine acetaldehyde-lyase (glycine-forming), EC 4.1.2.5
   L-Threonine ⇌ Glycine + Acetaldehyde  (cytosol)
   Genes: LFA_RS00315

11. 5,10-Methylenetetrahydrofolate:glycine hydroxymethyltransferase, EC 2.1.2.1
   H2O + Glycine + 5-10-Methylenetetrahydrofolate ⇌ L-Serine + Tetrahydrofolate  (cytosol)
   Genes: LFA_RS09540

12. L-serine ammonia-lyase, EC 4.2.1.13, 4.3.1.17, 4.3.1.19
   L-Serine → NH3 + Pyruvate  (cytosol)
   Genes: LFA_RS03630

13. L-serine hydro-lyase [adding 1-C-(indol-3-yl)glycerol 3-phosphate; L-tryptophan and glyceraldehyde-3-phosphate-forming], EC 4.2.1.20
   L-Serine + Indoleglycerol phosphate → H2O + L-Tryptophan + Glyceraldehyde3-phosphate  (cytosol)
   Genes: LFA_RS05600 and LFA_RS05595

14. S-aminomethyldihydrolipoylprotein:(6S)-tetrahydrofolate aminomethyltransferase (ammonia-forming), EC 2.1.2.10
   Tetrahydrofolate + S-Aminomethyldihydrolipoylprotein → NH3 + 5-10-Methylenetetrahydrofolate + Dihydrolipolprotein  (cytosol)
   Genes: LFA_RS00765 and LFA_RS00760

15. dihydrolipoylprotein:NAD+ oxidoreductase, EC 1.8.1.4
   NAD + Dihydrolipolprotein ⇌ NADH + H+ + Lipoylprotein  (cytosol)
   Genes: LFA_RS00760 or (LFA_RS00745 and LFA_RS00755 and LFA_RS00760)

16. glycine:lipoylprotein oxidoreductase (decarboxylating and acceptor-aminomethylating), EC 1.4.4.2
   Glycine + H+ + Lipoylprotein → CO2 + S-Aminomethyldihydrolipoylprotein  (cytosol)
   Genes: LFA_RS00745 or LFA_RS00755

17. glycine:oxygen oxidoreductase (deaminating), EC 1.4.3.19, 1.4.3.2, 1.4.3.3
   H2O + O2 + Glycine → NH3 + H2O2 + Glyoxalate  (cytosol)
   Genes: LFA_RS06540

18. O-phospho-L-serine phosphohydrolase, EC 3.1.3.3
   H2O + phosphoserine → Phosphate + L-Serine  (cytosol)
   Genes: LFA_RS11845 and LFA_RS12500 and LFA_RS09445

19. 3-Phospho-D-glycerate:NAD+ 2-oxidoreductase, EC 1.1.1.95
   NAD + 3-Phosphoglycerate ⇌ NADH + H+ + 3-Phosphonooxypyruvate  (cytosol)
   Genes: LFA_RS09825 and LFA_RS07675 and LFA_RS16340

20. 3-Phosphoserine:2-oxoglutarate aminotransferase, EC 2.6.1.52
   2-Oxoglutarate + phosphoserine ⇌ L-Glutamate + 3-Phosphonooxypyruvate  (cytosol)
   Genes: LFA_RS16350 and LFA_RS06110

21. L-cystathionine cysteine-lyase (deaminating; 2-oxobutanoate-forming), EC 4.4.1.1
   H2O + Cystathionine → NH3 + L-Cysteine + 2-Oxobutyrate  (cytosol)
   Genes: LFA_RS04255

Genes: LFA_RS03630, LFA_RS00760, LFA_RS00745, LFA_RS00755, LFA_RS07065, LFA_RS08765, LFA_RS09540, LFA_RS06540, LFA_RS17470, LFA_RS10425, LFA_RS10015, LFA_RS07070, LFA_RS11845, LFA_RS12500, LFA_RS09445, LFA_RS07075, LFA_RS09825, LFA_RS07675, LFA_RS16340, LFA_RS00765, LFA_RS02500, LFA_RS04255, LFA_RS00315, LFA_RS05600, LFA_RS05595, LFA_RS02495, LFA_RS16350, LFA_RS06110

Subsystem: Glycine, serine and threonine metabolism